One subsystem of The Consensus Genome-Scale Metabolic Model of Yeast (hongzhonglu/digital_cell_course), a genome-scale metabolic model of Saccharomyces cerevisiae S288C: 63 reactions and 38 genes.

- ATP → 3',5'-cyclic AMP + diphosphate in the cytoplasm. adenylate cyclase (EC 4.6.1.1), encoded by CYR1 [YJL005W]. KEGG R00089; MetaNetX MNXR95444.
- AMP + ATP → 2 ADP in the cytoplasm. adenylate kinase (EC 2.7.4.3), encoded by FAP7 [YDL166C] or ADK1 [YDR226W]. KEGG R00127; MetaNetX MNXR95450.
- ADP + GTP + H+ → P1-(5'-adenosyl),P4-(5'-guanosyl) tetraphosphate + phosphate in the cytoplasm. ATP adenylyltransferase (EC 2.7.7.5, 2.7.7.53), encoded by APA1 [YCL050C]. MetaNetX MNXR136085.
- GDP + GTP + H+ → P(1),P(4)-bis(5'-guanosyl) tetraphosphate + phosphate in the cytoplasm. ATP adenylyltransferase (EC 2.7.7.5, 2.7.7.53), encoded by APA1 [YCL050C]. MetaNetX MNXR96127.
- ADP + H2O → AMP + H+ + phosphate in the cytoplasm. nucleoside diphosphatase (EC 3.6.1.5), encoded by YND1 [YER005W]. PMID 10409709. KEGG R00122; MetaNetX MNXR96129.
- GDP + H2O → GMP + H+ + phosphate in the cytoplasm. nucleoside diphosphatase (EC 3.6.1.5), encoded by YND1 [YER005W]. PMID 10409709. KEGG R00328; MetaNetX MNXR101928.
- ATP + GMP → ADP + GDP in the cytoplasm. guanylate kinase (EC 2.7.4.8), encoded by GUK1 [YDR454C]. KEGG R00332; MetaNetX MNXR100144.
- dATP + GMP ⇌ dADP + GDP in the cytoplasm. guanylate kinase (GMP:dATP) (EC 2.7.4.8), encoded by GUK1 [YDR454C]. MetaNetX MNXR100145.
- ATP + dADP → ADP + dATP in the cytoplasm. nucleoside diphosphate kinase (EC 2.7.4.6), encoded by YNK1 [YKL067W]. KEGG R01137; MetaNetX MNXR101940.
- dATP + H+ + H2O → ammonium + dITP in the cytoplasm. dATP deamination, no gene assigned. MetaNetX MNXR97174.
- ATP + dIDP ⇌ ADP + dITP in the cytoplasm. nucleoside diphosphate kinase (EC 2.7.4.6), encoded by YNK1 [YKL067W]. KEGG R03530; MetaNetX MNXR101934.
- dATP + H2O → dADP + H+ + phosphate in the cytoplasm. Endopolyphosphatase (EC 3.6.1.10) (Deoxyadenosine triphosphate phosphohydrolase) (dATP phosphohydrolase) (EC 3.6.1.-) (Exopolyphosphatase) (EC 3.6.1.11) (Phosphate metabolism protein 5), encoded by PPN1 [YDR452W]. added after new annotation (PR #142)
- dADP + H+ + H2O → ammonium + dIDP in the cytoplasm. dADP deamination, no gene assigned.
- ATP + dAMP ⇌ ADP + dADP in the cytoplasm. deoxyadenylate kinase, encoded by FAP7 [YDL166C]. KEGG R01547; MetaNetX MNXR96117.
- GMP + H2O → guanosine + phosphate in the cytoplasm. 5'-nucleotidase (GMP), encoded by PHM8 [YER037W]. PMID 23670538. KEGG R01227; MetaNetX MNXR100381.
- ATP + guanosine → ADP + GMP + H+ in the cytoplasm. guanosine kinase, no gene assigned. KEGG R01228; MetaNetX MNXR100432.
- ATP + GDP → ADP + GTP in the cytoplasm. nucleoside diphosphate kinase (EC 2.7.4.6), encoded by YNK1 [YKL067W]. KEGG R00330; MetaNetX MNXR96119.
- GTP + H2O → GDP + H+ + phosphate in the cytoplasm. nucleoside triphosphatase (EC 3.6.1.5), encoded by FUN12 [YAL035W] or DNM1 [YLL001W] or YND1 [YER005W]. PMID 10409709. KEGG R00335; MetaNetX MNXR102043.
- H2O + L-glutamine + PRPP → 5-phosphoribosylamine + diphosphate + L-glutamate in the cytoplasm. phosphoribosylpyrophosphate amidotransferase (EC 2.4.2.14), encoded by ADE4 [YMR300C]. KEGG R01072; MetaNetX MNXR100287.
- 5-phosphoribosylamine + ATP + L-glycine → 5-phospho-ribosyl-glycineamide + ADP + H+ + phosphate in the cytoplasm. phosphoribosylglycinamidine synthetase (EC 6.3.3.1, 6.3.4.13), encoded by ADE57 [YGL234W]. KEGG R04144; MetaNetX MNXR103139.
- 10-formyl-THF + 5-phospho-ribosyl-glycineamide → 5'-phosphoribosyl-N-formylglycineamide + H+ + THF in the cytoplasm. glycinamide ribotide transformylase (EC 2.1.2.2), encoded by ADE8 [YDR408C]. KEGG R04325; MetaNetX MNXR99623.
- 5'-phosphoribosyl-N-formylglycineamide + ATP + H2O + L-glutamine → 5'-phosphoribosyl-N-formylglycineamidine + ADP + H+ + L-glutamate + phosphate in the cytoplasm. 5'-phosphoribosylformyl glycinamidine synthetase (EC 6.3.5.3), encoded by ADE6 [YGR061C]. KEGG R04463; MetaNetX MNXR108904.
- 5'-phosphoribosyl-N-formylglycineamidine + ATP → 5'-phosphoribosyl-5-aminoimidazole + ADP + H+ + phosphate in the cytoplasm. phopshoribosylaminoimidazole synthetase (EC 6.3.3.1, 6.3.4.13), encoded by ADE57 [YGL234W]. KEGG R04208; MetaNetX MNXR139261. MetaNetX ID curated (PR #220) | alternative MetaNetX ID MNXR108734 (PR #220) | model.S(601,678) curated (PR #222)
- 5'-phosphoribosyl-5-aminoimidazole + CO2 → H+ + phosphoribosyl-carboxy-aminoimidazole in the cytoplasm. phosphoribosylaminoimidazole-carboxylase (EC 4.1.1.21), encoded by ADE2 [YOR128C]. KEGG R04209; MetaNetX MNXR108735. alternative MetaNetX ID MNXR136160 (PR #220) | KEGG ID curated (PR #220) | alternative KEGG ID "R07404, R7405" (PR #220) | model.S(288,700) curated (PR #222) | model.S(324,700) curated (PR #222) | model.S(610,700) curated (PR #222) | model.S(1035,700) curated (PR #222)
- ATP + L-aspartate + phosphoribosyl-carboxy-aminoimidazole → 5'-phosphoribosyl-4-(N-succinocarboxamide)-5-aminoimidazole + ADP + 2 H+ + phosphate in the cytoplasm. phosphoribosyl amino imidazolesuccinocarbozamide synthetase (EC 6.3.2.6), encoded by ADE1 [YAR015W]. KEGG R04591; MetaNetX MNXR108987. model.S(601,697) curated (PR #222)
- 5'-phosphoribosyl-4-(N-succinocarboxamide)-5-aminoimidazole → AICAR + fumarate in the cytoplasm. adenylosuccinate lyase (AICAR) (EC 4.3.2.2), encoded by ADE13 [YLR359W]. KEGG R04559; MetaNetX MNXR108966.
- 10-formyl-THF + AICAR ⇌ phosphoribosyl-formamido-carboxamide + THF in the cytoplasm. phosphoribosylaminoimidazolecarboxamide formyltransferase (EC 2.1.2.3, 3.5.4.10), encoded by ADE16 [YLR028C] or ADE17 [YMR120C]. KEGG R04560; MetaNetX MNXR95639.
- phosphoribosyl-formamido-carboxamide ⇌ H2O + IMP in the cytoplasm. inosine monophosphate cyclohydrolase (EC 2.1.2.3, 3.5.4.10), encoded by ADE16 [YLR028C] or ADE17 [YMR120C]. KEGG R01127; MetaNetX MNXR100783.
- H2O + IMP → inosine + phosphate in the cytoplasm. 5'-nucleotidase (IMP) (EC 3.1.3.99), encoded by ISN1 [YOR155C]. PMID 12735798. KEGG R01126; MetaNetX MNXR102030.
- ATP + inosine → ADP + H+ + IMP in the cytoplasm. insosine kinase, no gene assigned. KEGG R01131; MetaNetX MNXR100845.
- GTP + IMP + L-aspartate → adenylo-succinate + GDP + 2 H+ + phosphate in the cytoplasm. adenylosuccinate synthase (EC 6.3.4.4), encoded by ADE12 [YNL220W]. KEGG R01135; MetaNetX MNXR95495.
- adenylo-succinate ⇌ AMP + fumarate in the cytoplasm. adenylosuccinate lyase (EC 4.3.2.2), encoded by ADE13 [YLR359W]. KEGG R01083; MetaNetX MNXR95493.
- H2O + IMP + NAD → H+ + NADH + xanthosine-5-phosphate in the cytoplasm. IMP dehydrogenase (EC 1.1.1.205), encoded by IMD2 [YHR216W] or IMD3 [YLR432W] or IMD4 [YML056C]. PMID 11003640. KEGG R01130; MetaNetX MNXR100830.
- ATP + H2O + L-glutamine + xanthosine-5-phosphate → AMP + diphosphate + GMP + 2 H+ + L-glutamate in the cytoplasm. GMP synthase (EC 6.3.5.2), encoded by GUA1 [YMR217W]. KEGG R01231; MetaNetX MNXR100384.
- H2O + xanthosine-5-phosphate → phosphate + xanthosine in the cytoplasm. 5'-nucleotidase (XMP), no gene assigned. KEGG R02719; MetaNetX MNXR102029.
- ATP + H+ + TRX1 → dATP + H2O + TRX1 disulphide in the cytoplasm. ribonucleoside-triphosphate reductase (ATP), encoded by TRX2 [YGR209C]. KEGG R02014; MetaNetX MNXR104070. alternative MetaNetX ID MNXR137376 (PR #220) | model.S(601,741) curated (PR #222)
- GTP + H+ + TRX1 → dGTP + H2O + TRX1 disulphide in the cytoplasm. ribonucleoside-triphosphate reductase (GTP), encoded by TRX2 [YGR209C]. KEGG R02020; MetaNetX MNXR104073. alternative MetaNetX ID MNXR137377 (PR #220) | model.S(601,743) curated (PR #222)
- dGTP + H2O → dGDP + H+ + phosphate in the cytoplasm. nucleoside-triphosphatase (dGTP), no gene assigned. MetaNetX MNXR102044.
- ATP + dGMP ⇌ ADP + dGDP in the cytoplasm. deoxyguanylate kinase (dGMP:ATP) (EC 2.7.4.8), encoded by GUK1 [YDR454C]. KEGG R02090; MetaNetX MNXR97320.
- ATP + dGDP → ADP + dGTP in the cytoplasm. nucleoside diphosphate kinase (EC 2.7.4.6), encoded by YNK1 [YKL067W]. KEGG R01857; MetaNetX MNXR96118.
- dGDP + H2O → dGMP + H+ + phosphate in the cytoplasm. nucleoside-diphosphatase (dGDP), no gene assigned. MetaNetX MNXR101929.
- ADP + H+ + TRX1 → dADP + H2O + TRX1 disulphide in the cytoplasm. ribonucleotide reductase (EC 1.17.4.1), encoded by RNR1 [YER070W] or RNR4 [YGR180C] or RNR3 [YIL066C] or RNR2 [YJL026W]. KEGG R02017; MetaNetX MNXR104060. alternative MetaNetX ID MNXR137337 (PR #220) | model.S(601,745) curated (PR #222)
- ADP + H+ + TRX1 → dADP + H2O + TRX1 disulphide in the nucleus. ribonucleotide reductase (EC 1.17.4.1), encoded by RNR1 [YER070W] or RNR4 [YGR180C] or RNR3 [YIL066C] or RNR2 [YJL026W]. KEGG R02017; MetaNetX MNXR104060. alternative MetaNetX ID MNXR137337 (PR #220) | model.S(607,746) curated (PR #222)
- GDP + H+ + TRX1 → dGDP + H2O + TRX1 disulphide in the cytoplasm. ribonucleotide reductase (EC 1.17.4.1), encoded by RNR1 [YER070W] or RNR4 [YGR180C] or RNR3 [YIL066C] or RNR2 [YJL026W]. KEGG R02019; MetaNetX MNXR104062. alternative MetaNetX ID MNXR137338 (PR #220) | model.S(601,749) curated (PR #222)
- GDP + H+ + TRX1 → dGDP + H2O + TRX1 disulphide in the nucleus. ribonucleotide reductase (EC 1.17.4.1), encoded by RNR1 [YER070W] or RNR4 [YGR180C] or RNR3 [YIL066C] or RNR2 [YJL026W]. KEGG R02019; MetaNetX MNXR104062. alternative MetaNetX ID MNXR137338 (PR #220) | model.S(607,750) curated (PR #222)
- AMP + H2O → adenosine + phosphate in the cytoplasm. 5'-nucleotidase (AMP), no gene assigned. KEGG R00183; MetaNetX MNXR102037.
- adenosine + ATP → ADP + AMP + H+ in the cytoplasm. adenosine kinase (EC 2.7.1.20), encoded by ADO1 [YJR105W]. KEGG R00185; MetaNetX MNXR95456.
- adenosine + phosphate ⇌ adenine + alpha-D-ribose 1-phosphate(2-) in the cytoplasm. adenosine phosphorylase (EC 2.4.2.1), encoded by PNP1 [YLR209C]. Rhea 27642; KEGG R01561; MetaNetX MNXR133777. New rxns from databases curation (PR #304)
- adenine + PRPP → AMP + diphosphate in the cytoplasm. adenine phosphoribosyltransferase (EC 2.4.2.7), encoded by APT2 [YDR441C] or APT1 [YML022W]. PMID 9864350. KEGG R00190; MetaNetX MNXR95482.
- ATP + H+ + H2O → ammonium + ITP in the cytoplasm. ATP deamination, no gene assigned. KEGG R00088; MetaNetX MNXR96130.
- H2O + ITP → H+ + IDP + phosphate in the cytoplasm. nucleoside triphosphatase (EC 3.6.1.5), encoded by YND1 [YER005W]. KEGG R00719; MetaNetX MNXR100892.
- H2O + IDP → H+ + IMP + phosphate in the cytoplasm. nucleoside diphosphatase (EC 3.6.1.5), encoded by YND1 [YER005W]. KEGG R00961; MetaNetX MNXR100807.
- ATP + IDP → ADP + ITP in the cytoplasm. nucleoside diphosphate kinase (EC 2.7.4.6), encoded by YNK1 [YKL067W]. KEGG R00722; MetaNetX MNXR101941.
- ADP + H+ + H2O → ammonium + IDP in the cytoplasm. ADP deamination, no gene assigned. KEGG R00123; MetaNetX MNXR106399.
- H2O + ADP-ribose ⇌ AMP + 2 H+ + D-ribofuranose 5-phosphate in the cytoplasm. ADP-ribose pyrophosphatase (EC 3.6.1.13) (ADP-ribose diphosphatase) (ADP-ribose phosphohydrolase) (Adenosine diphosphoribose pyrophosphatase) (ADPR-PPase), encoded by YSA1 [YBR111C]. added after new annotation (PR #142)
- H2O + polyphosphate ⇌ H+ + 2 phosphate in the cytoplasm. Polyphosphate phosphohydrolase (EC 3.6.1.10, 3.6.1.-, 3.6.1.11), encoded by PPX1 [YHR201C] or PPN1 [YDR452W]. KEGG R03042; MetaNetX MNXR107906. added after new annotation (PR #142)
- H2O + 3'-GMP → guanosine + phosphate in the cytoplasm. Guanosine 3'-phosphate phosphohydrolase (EC 3.1.3.6), no gene assigned. KEGG R02148; MetaNetX MNXR94936. added after the Biolog update (PR #149); rhea:27862;3'-GMP_P Source
- H2O + 3'-AMP → adenosine + phosphate in the cytoplasm. adenosine 3'-phosphate phosphohydrolase (EC 3.1.3.6), no gene assigned. KEGG R01562; MetaNetX MNXR94935. added after the Biolog update (PR #149); rhea:27898;3'-AMP_P Source
- H2O + triphosphate → diphosphate + phosphate in the cytoplasm. Triphosphate phosphohydrolase (EC 3.6.1.25), encoded by PPX1 [YHR201C] or PPN1 [YDR452W]. KEGG R00138; MetaNetX MNXR103069. added after the Biolog update (PR #149); rhea:14157;triphosphate_P Source
- H2O + 2',3'-cyclic GMP → H+ + guanosine 2'-monophosphate in the cytoplasm. cyclic phosphodiesterase (EC 3.1.4.37), encoded by CPD1 [YGR247W]. MetaNetX MNXR117325. added after the Biolog update (PR #149); rhea:37211;guanosine 2'-monophosphate_P Source
- H2O + guanosine 2'-monophosphate → guanosine + phosphate in the cytoplasm. alkaline phosphatase (EC 3.1.3.-), no gene assigned. MetaNetX MNXR118732. added after the Biolog update (PR #149); metacyc:RXN-14512;guanosine 2'-monophosphate_P Source
- adenosine 2'-phosphate + H2O → adenosine + phosphate in the cytoplasm. alkaline phosphatase (EC 3.1.3.-), no gene assigned. MetaNetX MNXR118733. added after the Biolog update (PR #149); rhea:37343;adenosine 2'-phosphate_P Source
- GTP → 3',5'-cyclic GMP + diphosphate in the cytoplasm. guanylate cyclase (EC 4.6.1.2), encoded by CYR1 [YJL005W]. Rhea 13665; KEGG R00434; MetaNetX MNXR189648. New rxns from databases curation (PR #304)

Genes: ISN1, ADE6, APT2, APT1, ADO1, CYR1, FAP7, ADK1, ADE13, ADE12, APA1, GUK1, ADE8, GUA1, IMD2, IMD3, IMD4, ADE16, ADE17, YND1, YNK1, FUN12, DNM1, ADE57, ADE1, ADE2, ADE4, TRX2, RNR1, RNR4, RNR3, RNR2, PHM8, YSA1, PPX1, PPN1, CPD1, PNP1

Subsystem: Purine metabolism